Fatty acid desaturation (even-chain) in Homo sapiens
Subsystem of Generic genome-scale metabolic model of Homo sapiens (QuantitativeBiology/ai-hackathon-humangem), a genome-scale metabolic model of Homo sapiens. It holds 12 reactions and 5 genes.

- H+ + myristoyl-CoA + NADPH + O2 → (9E)-tetradecenoyl-CoA + 2 H2O + NADP+ in the cytosol. stearoyl-CoA 9-desaturase (myristoyl-CoA) (EC 1.14.19.1), encoded by SCD or SCD5.
- H+ + myristoyl-CoA + NADPH + O2 → (7Z)-tetradecenoyl-CoA + 2 H2O + NADP+ in the cytosol. stearoyl-CoA 9-desaturase (myristoyl-CoA) (EC 1.14.19.1), encoded by SCD or SCD5.
- H+ + myristoyl-CoA + NADPH + O2 → 5-tetradecenoyl-CoA + 2 H2O + NADP+ in the cytosol. stearoyl-CoA 9-desaturase (myristoyl-CoA) (EC 1.14.19.1), encoded by SCD or SCD5.
- H+ + NADPH + O2 + palmitoyl-CoA → 2 H2O + NADP+ + palmitoleoyl-CoA in the cytosol. stearoyl-CoA 9-desaturase (palmitoyl-CoA) (EC 1.14.19.1), encoded by SCD or SCD5.
- H+ + NADPH + O2 + palmitoyl-CoA → 7-hexadecenoyl-CoA + 2 H2O + NADP+ in the cytosol. stearoyl-CoA 9-desaturase (palmitoyl-CoA) (EC 1.14.19.1), encoded by SCD or SCD5.
- H+ + NADPH + O2 + stearoyl-CoA → (13Z)-octadecenoyl-CoA + 2 H2O + NADP+ in the cytosol. stearoyl-CoA 9-desaturase (stearoyl-CoA) (EC 1.14.19.1), encoded by SCD or SCD5.
- H+ + NADPH + O2 + stearoyl-CoA → cis-vaccenoyl-CoA + 2 H2O + NADP+ in the cytosol. stearoyl-CoA 9-desaturase (stearoyl-CoA) (EC 1.14.19.1), encoded by SCD or SCD5.
- H+ + NADPH + O2 + stearoyl-CoA → 2 H2O + NADP+ + oleoyl-CoA in the cytosol. stearoyl-CoA 9-desaturase (stearoyl-CoA) (EC 1.14.19.1), encoded by SCD or SCD5.
- H+ + NADPH + O2 + oleoyl-CoA → (6Z,9Z)-octadecadienoyl-CoA + 2 H2O + NADP+ in the cytosol. fatty acid desaturase (oleoyl-CoA) (EC 1.14.19.-), encoded by FADS2 or FADS1 or FADS3.
- H+ + NADPH + O2 + stearoyl-CoA → (9E)-octadecenoyl-CoA + 2 H2O + NADP+ in the cytosol. stearoyl-CoA 9-desaturase (stearoyl-CoA) (EC 1.14.19.1), encoded by SCD or SCD5.
- H+ + NADPH + O2 + stearoyl-CoA → (7Z)-octadecenoyl-CoA + 2 H2O + NADP+ in the cytosol. stearoyl-CoA 9-desaturase (stearoyl-CoA) (EC 1.14.19.1), encoded by SCD or SCD5.
- (8Z,11Z)-eicosadienoyl-CoA + H+ + NADPH + O2 → (5Z,8Z,11Z)-eicosatrienoyl-CoA + 2 H2O + NADP+ in the cytosol. fatty acid desaturase ((8Z,11Z)-eicosadienoyl-CoA) (EC 1.14.19.-), encoded by FADS2 or FADS1 or FADS3.

Genes: SCD, SCD5, FADS2, FADS1, FADS3